Skeletal Muscle ['T1(81446)'] (ACabbia/tissueModels-distance): Glycolysis / Gluconeogenesis
Organism: an organism or community that the file does not name
24 reactions and 50 genes.
The model file names no subsystems; reactions are grouped by the subsystem or pathway that their identifiers have in BiGG, VMH, KEGG or MetaCyc, so a group may be only a fragment of its pathway.

- acetaldehyde + H2O + NAD(1-) -> acetate + 2 H+ + NADH(2-) in the mitochondrion. aldehyde dehydrogenase (acetylaldehyde, NAD), mitochondrial (EC 1.2.1.3, 1.2.1.5), encoded by HGNC:404 or HGNC:407.
- ethanol + hydrogen peroxide -> acetaldehyde + 2 H2O in the peroxisome. catalase A, peroxisomal (ethanol) (EC 1.11.1.6), encoded by HGNC:1516.
- 2-phosphonato-D-glycerate(3-) <-> H2O + phosphoenolpyruvate in the cytoplasm. enolase (EC 4.2.1.11), encoded by HGNC:3350 or HGNC:3354 or HGNC:3354 or HGNC:3353.
- ADP(3-) + H+ + phosphoenolpyruvate -> ATP(4-) + pyruvate in the cytoplasm. pyruvate kinase (EC 2.7.1.40), encoded by HGNC:9021 or HGNC:9020 or HGNC:9021 or HGNC:9020 or HGNC:9021.
- ATP(4-) + D-glucopyranose -> ADP(3-) + D-glucopyranose 6-phosphate(2-) + H+ in the cytoplasm. hexokinase (D-glucose:ATP) (EC 2.7.1.1, 2.7.1.2), encoded by HGNC:23302 or HGNC:4195 or HGNC:4922 or HGNC:4923 or HGNC:4925.
- 3-phosphonato-D-glycerate(3-) + ATP(4-) <-> 3-phosphonato-D-glyceroyl phosphate(4-) + ADP(3-) in the cytoplasm. phosphoglycerate kinase (EC 2.7.2.3), encoded by HGNC:8896 or HGNC:8898.
- 3-phosphonato-D-glyceroyl phosphate(4-) + H2O -> 3-phosphonato-D-glycerate(3-) + H+ + phosphate in the cytoplasm. acylphosphatase (EC 3.6.1.7), encoded by HGNC:179 or HGNC:180 or HGNC:21385.
- 2-phosphonato-D-glycerate(3-) <-> 3-phosphonato-D-glycerate(3-) in the cytoplasm. phosphoglycerate mutase (EC 5.4.2.1, 5.4.2.11, 5.4.2.12), encoded by HGNC:1093 or HGNC:8888 or HGNC:8889.
- 3-phosphonato-D-glyceroyl phosphate(4-) -> 2,3-bisphosphonato-D-glycerate(5-) + H+ in the cytoplasm. Diphosphoglyceromutase (EC 5.4.2.4), encoded by HGNC:1093 or HGNC:8888 or HGNC:8889.
- 2,3-bisphosphonato-D-glycerate(5-) + H2O -> 3-phosphonato-D-glycerate(3-) + phosphate in the cytoplasm. Diphosphoglycerate phosphatase, encoded by HGNC:1093 or HGNC:8888 or HGNC:8889.
- glyceraldehyde 3-phosphate(2-) + NAD(1-) + phosphate <-> 3-phosphonato-D-glyceroyl phosphate(4-) + H+ + NADH(2-) in the cytoplasm. glyceraldehyde-3-phosphate dehydrogenase (EC 1.2.1.12, 1.2.1.59), encoded by HGNC:24864 or HGNC:4141.
- (S)-lactate + NAD(1-) <-> H+ + NADH(2-) + pyruvate in the cytoplasm. L-lactate dehydrogenase (EC 1.1.1.27), encoded by HGNC:21481 or HGNC:28335 or HGNC:30866 or (HGNC:6535 and HGNC:6541) or HGNC:6535 or HGNC:6541 or HGNC:6544.
- D-glyceraldehyde + H2O + NAD(1-) <-> D-glycerate + 2 H+ + NADH(2-) in the cytoplasm. D-Glyceraldehyde:NAD+ oxidoreductase Glycerolipid metabolism EC:1.2.1.3, encoded by HGNC:403 or HGNC:404 or HGNC:407 or HGNC:412 or HGNC:877.
- D-glucopyranose 6-phosphate(2-) <-> D-fructose 6-phosphate(2-) in the cytoplasm. glucose-6-phosphate isomerase (EC 5.3.1.9), encoded by HGNC:4458.
- ATP(4-) + D-fructose 6-phosphate(2-) -> ADP(3-) + keto-D-fructose 1,6-bisphosphate + H+ in the cytoplasm. phosphofructokinase (EC 2.7.1.11), encoded by HGNC:8878 or HGNC:8876 or (HGNC:8878 and HGNC:8876) or (HGNC:8878 and HGNC:8877) or HGNC:8877 or (HGNC:8878 and HGNC:8876) or HGNC:8876 or (HGNC:8876 and HGNC:8877) or (HGNC:8877 and HGNC:8876).
- keto-D-fructose 1,6-bisphosphate <-> glycerone phosphate(2-) + glyceraldehyde 3-phosphate(2-) in the cytoplasm. fructose-bisphosphate aldolase (EC 4.1.2.13), encoded by HGNC:414 or HGNC:417 or HGNC:418.
- glycerone phosphate(2-) <-> glyceraldehyde 3-phosphate(2-) in the cytoplasm. triose-phosphate isomerase (EC 5.3.1.1), encoded by HGNC:12009.
- keto-D-fructose 1,6-bisphosphate + H2O -> D-fructose 6-phosphate(2-) + phosphate in the cytoplasm. fructose-bisphosphatase (EC 3.1.3.11), encoded by HGNC:3606 or HGNC:3607.
- coenzyme A(4-) + NAD(1-) + pyruvate -> acetyl-CoA(4-) + CO2 + NADH(2-) in the mitochondrion. pyruvate dehydrogenase (EC 1.2.1, 1.2.1.51, 1.2.4.1), encoded by (HGNC:21350 and HGNC:2896 and HGNC:2898 and HGNC:8806 and HGNC:8808) or (HGNC:21350 and HGNC:2896 and HGNC:2898 and HGNC:8807 and HGNC:8808).
- (S)-lactate + NAD(1-) <-> H+ + NADH(2-) + pyruvate in the peroxisome. (S)-Lactate:NAD+ oxidoreductase Glycolysis / Gluconeogenesis / Pyruvate metabolism EC:1.1.1.27, encoded by HGNC:6535 or HGNC:6541.
- sn-glycerol 3-phosphate(2-) + NAD(1-) <-> glycerone phosphate(2-) + H+ + NADH(2-) in the peroxisome. sn-Glycerol-3-phosphate:NAD+ 2-oxidoreductase Glycerophospholipid metabolism EC:1.1.1.8 (EC 1.1.1.94), encoded by HGNC:4455.
- D-glucopyranose + ITP(3-) -> D-glucopyranose 6-phosphate(2-) + H+ + IDP(3-) in the cytoplasm. Glycolysis / Glyconeogenesis EC:2.7.1.1, encoded by HGNC:4195 or HGNC:4922 or HGNC:4923 or HGNC:4925.
- dATP(4-) + D-glucopyranose -> dADP(3-) + D-glucopyranose 6-phosphate(2-) + H+ in the cytoplasm. Glycolysis / Glyconeogenesis EC:2.7.1.1 (EC 2.7.1.2), encoded by HGNC:4195 or HGNC:4922 or HGNC:4923 or HGNC:4925.
- FAD [mitochondrion] + sn-glycerol 3-phosphate(2-) [cytoplasm] -> glycerone phosphate(2-) [cytoplasm] + FADH2(2-) [mitochondrion]. glycerol-3-phosphate dehydrogenase (FAD), mitochondrial (EC 1.1.99.5), encoded by HGNC:4456.

Genes: HGNC:179, HGNC:180, HGNC:21385, HGNC:404, HGNC:407, HGNC:1516, HGNC:1093, HGNC:8888, HGNC:8889, HGNC:3350, HGNC:3354, HGNC:3353, HGNC:414, HGNC:417, HGNC:418, HGNC:3606, HGNC:3607, HGNC:24864, HGNC:4141, HGNC:23302, HGNC:4195, HGNC:4922, HGNC:4923, HGNC:4925, HGNC:21481, HGNC:28335, HGNC:30866, HGNC:6535, HGNC:6541, HGNC:6544, HGNC:21350, HGNC:2896, HGNC:2898, HGNC:8806, HGNC:8808, HGNC:8807, HGNC:8878, HGNC:8876, HGNC:8877, HGNC:4458, HGNC:8896, HGNC:8898, HGNC:9021, HGNC:9020, HGNC:12009, HGNC:4455, HGNC:403, HGNC:412, HGNC:877, HGNC:4456